One subsystem of AGORA2 Escherichia coli MS 78 1, a genome-scale metabolic model of Escherichia coli MS 78 1, version 2.01: 37 reactions and 43 genes.

1. 2-Aryl-2-methylmalonate carboxy-lyase
   2-Aryl-2-methylmalonate + proton <-> 2-Arylpropionate + Carbon dioxide  (cytosol)
   Genes: HMPREF9535_RS06555 or WP_001283499.1

2. alcophosphamide:NAD+ oxidoreductase
   Aldophosphamide + proton + Nicotinamide adenine dinucleotide - reduced <-> Alcophosphamide + Nicotinamide adenine dinucleotide  (cytosol)
   Genes: HMPREF9535_RS13580 or HMPREF9535_RS08565 or WP_000737352.1 or HMPREF9535_RS21195 or WP_032292693.1 or HMPREF9535_RS21365 or HMPREF9535_RS20760

3. 2-carboxybenzaldehyde dehydrogenase
   Water + Nicotinamide adenine dinucleotide + o-Formylbenzoic acid <-> 2 proton + Nicotinamide adenine dinucleotide - reduced + Phthalate  (cytosol)
   Genes: WP_000799956.1 or WP_001289165.1 or HMPREF9535_RS04045

4. Cyclohexylamine:oxygen oxidoreductase (deaminating)
   Cyclohexylamine + Water + O2 -> Cyclohexanone + Hydrogen peroxide + Ammonium  (cytosol)
   Genes: HMPREF9535_RS01930 or WP_001094498.1

5. (1-Hydroxycyclohexan-1-yl)acetyl-CoA cyclohexanone-lyase
   (1-Hydroxycyclohexan-1-yl)acetyl-CoA <-> Acetyl-CoA + Cyclohexanone + proton  (cytosol)
   Genes: WP_001013499.1 or HMPREF9535_RS00115

6. cyclohexane-1,2-dione acylhydrolase (decyclizing)
   6-Oxohexanoate + proton <-> Cyclohexan-1,2-dione + Water  (cytosol)
   Genes: HMPREF9535_RS07610

7. cis-2-Chloro-4-carboxymethylenebut-2-en-1,4-olide cis-trans-isomerase
   cis-2-Chlorodienelactone <-> trans-2-Chlorodienelactone  (cytosol)
   Genes: HMPREF9535_RS07615 or WP_000781178.1

8. cis-3-Chloro-2-propene-1-ol:NAD+ oxidoreductase
   cis-3-Chloro-2-propene-1-ol + Nicotinamide adenine dinucleotide <-> cis-3-Chloroallyl aldehyde + proton + Nicotinamide adenine dinucleotide - reduced  (cytosol)
   Genes: HMPREF9535_RS21195 or WP_032292693.1 or HMPREF9535_RS13580 or HMPREF9535_RS08565 or WP_000737352.1 or HMPREF9535_RS20760 or HMPREF9535_RS21365

9. Cephalosporin-C acetylhdrolase
   Cephalosporin C + Water <-> Acetate + Deacetylcephalosporin C + proton  (cytosol)
   Genes: WP_001296987.1

10. Malonyl-CoA:3,4-dichloroaniline N-malonyltransferase
   3,4-Dichloroaniline + Malonyl-CoA <-> N-(3,4-Dichlorophenyl)-malonamate + Coenzyme A  (cytosol)
   Genes: WP_000187896.1 or HMPREF9535_RS21125

11. Dichloromethane chloride-lyase (chloride-hydrolysing)
   Dichloromethane + Water <-> 2 Hydrochloric Acid + formaldehyde  (cytosol)
   Genes: HMPREF9535_RS08335 or WP_000281701.1 or HMPREF9535_RS19205

12. formaldehyde:NAD+ oxidoreductase (mycothiol-formylating)
   formaldehyde + Mycothiol + Nicotinamide adenine dinucleotide <-> proton + Nicotinamide adenine dinucleotide - reduced + S-Formylmycothiol  (cytosol)
   Genes: WP_001289165.1 or HMPREF9535_RS04045 or WP_000799956.1

13. 5,6-dihydro-5-fluorouracil amidohydrolase
   5,6-Dihydro-5-fluorouracil + Water <-> alpha-Fluoro-beta-ureidopropionic acid + proton  (cytosol)
   Genes: HMPREF9535_RS18020 or HMPREF9535_RS03555

14. 5-deoxy-5-fluorocytidine aminohydrolase
   5-Deoxy-5-fluorocytidine + Water + proton <-> 5-Deoxy-5-fluorouridine + Ammonium  (cytosol)
   Genes: HMPREF9535_RS10520

15. N-Formimino-L-aspartate iminohydrolase
   Water + N-Formimino-L-aspartate <-> N-Formyl-L-aspartate + Ammonium  (cytosol)
   Genes: HMPREF9535_RS10455

16. ATP:5-fluorodeoxyuridine 5-phosphotransferase
   5-Fluorodeoxyuridine + ATP <-> 5-Fluorodeoxyuridine monophosphate + ADP  (cytosol)
   Genes: WP_001173673.1

17. ATP:5-fluorouridine 5-phosphotransferase
   5-Fluorouridine + ATP <-> 5-Fluorouridine monophosphate + ADP  (cytosol)
   Genes: HMPREF9535_RS18585 or WP_000808376.1

18. 5-fluorouridine monophosphate:diphosphate phospho-alpha-D-ribosyl-transferase
   5-Fluorouracil + proton + 5-Phospho-alpha-D-ribose 1-diphosphate <-> 5-Fluorouridine monophosphate + Diphosphate  (cytosol)
   Genes: WP_000334218.1 or HMPREF9535_RS06785

19. ATP:guanidinoethyyl-methyl-phosphate phosphotransferase
   ATP + Guanidinoethyl methyl phosphate <-> ADP + proton + N-Phosphoguanidinoethyl methyl phosphate  (cytosol)
   Genes: WP_000529576.1 or HMPREF9535_RS05935

20. 4-Hydroxybenzoylformate carboxy-lyase
   4-Hydroxybenzoylformate + proton <-> 4-Hydroxybenzaldehyde (iJN746) + Carbon dioxide  (cytosol)
   Genes: HMPREF9535_RS11600

21. Trichloroethanol:NAD+ Oxidoreductase, EC 1.1.1.1
   Chloral Hydrate + proton + Nicotinamide adenine dinucleotide - reduced -> Trichloroethanol + Water + Nicotinamide adenine dinucleotide  (cytosol)
   Genes: HMPREF9535_RS21365 or HMPREF9535_RS20760 or HMPREF9535_RS13580 or HMPREF9535_RS08565 or WP_000737352.1 or HMPREF9535_RS21195 or WP_032292693.1

22. 4-Hydroxymethylsalicylaldehyde: NAD+ Oxidoreductase
   2-Hydroxy-4-hydroxymethyl-benzaldehyde + Water + Nicotinamide adenine dinucleotide <-> 4-Hydroxymethylsalicylate + 2 proton + Nicotinamide adenine dinucleotide - reduced  (cytosol)
   Genes: HMPREF9535_RS04045 or WP_001289165.1 or WP_000799956.1

23. 1-Hydroxy-2-naphthaldehyde: NAD+ Oxidoreductase
   1-Hydroxy-2-naphthaldehyde + Water + Nicotinamide adenine dinucleotide <-> 1-Hydroxy-2-naphthoate + 2 proton + Nicotinamide adenine dinucleotide - reduced  (cytosol)
   Genes: WP_000799956.1 or WP_001289165.1 or HMPREF9535_RS04045

24. 2-hydroxy-6-oxocyclohexane-1-carbonyl-CoA hydrolase (decyclizing)
   6-Oxo-2-hydroxycyclohexane-1-carboxyl-CoA + Water <-> 3-Hydroxypimelyl-CoA + proton  (cytosol)
   Genes: HMPREF9535_RS07525 or HMPREF9535_RS00130

25. 4-hydroxy-5-phenyltetrahydro-1,3-oxazin-2-one:NAD+ oxidoreductase
   4-Hydroxy-5-phenyltetrahydro-1,3-oxazin-2-one + Nicotinamide adenine dinucleotide <-> 5-Phenyl-1,3-oxazinane-2,4-dione + proton + Nicotinamide adenine dinucleotide - reduced  (cytosol)
   Genes: HMPREF9535_RS21365 or HMPREF9535_RS20760 or HMPREF9535_RS08565 or WP_000737352.1 or HMPREF9535_RS13580 or WP_032292693.1 or HMPREF9535_RS21195

26. 3-Isopropylbut-3-enoyl-CoA thioesterase
   3-Isopropylbut-3-enoyl-CoA + Water <-> 3-Isopropylbut-3-enoic acid + Coenzyme A + 2 proton  (cytosol)
   Genes: HMPREF9535_RS07525 or HMPREF9535_RS00130

27. 2-Ketocyclohexane-1-carboxyl-CoA Hydrolase
   2-Oxocyclohexane-1-carbonyl-CoA + Water <-> 2 proton + Pimeloyl-CoA  (cytosol)
   Genes: HMPREF9535_RS07525 or HMPREF9535_RS00130

28. ATP:5-methyldeoxycytidine-5-phosphate phosphotransferase
   ATP + Deoxy-5-methylcytidylate <-> 5-Methyldeoxycytidine diphosphate + ADP  (cytosol)
   Genes: WP_000224573.1

29. 3-Methylsalicylaldehyde: NAD+ Oxidoreductase
   Water + 2-Hydroxy-3-methylbenzaldehyde + Nicotinamide adenine dinucleotide <-> 3-Methylsalicylate + 2 proton + Nicotinamide adenine dinucleotide - reduced  (cytosol)
   Genes: WP_000799956.1 or HMPREF9535_RS04045 or WP_001289165.1

30. 1-Naphthaldehyde: NAD+ Oxidoreductase
   1-Naphthaldehyde + Water + Nicotinamide adenine dinucleotide <-> alpha-Naphthoic acid + 2 proton + Nicotinamide adenine dinucleotide - reduced  (cytosol)
   Genes: HMPREF9535_RS04045 or WP_001289165.1 or WP_000799956.1

31. 2-Naphthaldehyde: NAD+ Oxidoreductase
   2-Naphthaldehyde + Water + Nicotinamide adenine dinucleotide <-> beta-Naphthoic acid + 2 proton + Nicotinamide adenine dinucleotide - reduced  (cytosol)
   Genes: WP_000799956.1 or WP_001289165.1 or HMPREF9535_RS04045

32. Penicillin hydrolase
   Water + Penicillin <-> proton + Penicilloic acid  (cytosol)
   Genes: HMPREF9535_RS03555 or HMPREF9535_RS18020

33. Penicillin G Hydrolase
   Water + Penicillin G -> Benzylpenicilloic acid + proton  (cytosol)
   Genes: HMPREF9535_RS03555 or HMPREF9535_RS18020

34. 2-phenyl-1,3-propanediol monocarbamate:NAD+ oxidoreductase
   2-Phenyl-1,3-propanediol monocarbamate + Nicotinamide adenine dinucleotide <-> 3-Carbamoyl-2-phenylpropionaldehyde + proton + Nicotinamide adenine dinucleotide - reduced  (cytosol)
   Genes: HMPREF9535_RS13580 or HMPREF9535_RS08565 or WP_000737352.1 or HMPREF9535_RS21195 or WP_032292693.1 or HMPREF9535_RS21365 or HMPREF9535_RS20760

35. trans-3-Chloro-2-propene-1-ol:NAD+ oxidoreductase
   Nicotinamide adenine dinucleotide + trans-3-Chloro-2-propene-1-ol <-> proton + Nicotinamide adenine dinucleotide - reduced + trans-3-Chloroallyl aldehyde  (cytosol)
   Genes: HMPREF9535_RS20760 or HMPREF9535_RS21365 or WP_032292693.1 or HMPREF9535_RS21195 or HMPREF9535_RS08565 or WP_000737352.1 or HMPREF9535_RS13580

36. 6-thioinosine 5-monophosphate:NAD+ oxidoreductase
   6-Thioinosine 5-monophosphate + Water + Nicotinamide adenine dinucleotide <-> 6-Thioxanthine 5-monophosphate + proton + Nicotinamide adenine dinucleotide - reduced  (cytosol)
   Genes: WP_001299507.1

37. ATP:viomycin O-phosphotransferase
   ATP + Viomycin <-> ADP + proton + O-Phosphoviomycin  (cytosol)
   Genes: HMPREF9535_RS01005 or WP_000002907.1

Genes: HMPREF9535_RS06555, WP_001283499.1, HMPREF9535_RS13580, HMPREF9535_RS08565, WP_000737352.1, HMPREF9535_RS21195, WP_032292693.1, HMPREF9535_RS21365, HMPREF9535_RS20760, WP_000799956.1, WP_001289165.1, HMPREF9535_RS04045, HMPREF9535_RS01930, WP_001094498.1, HMPREF9535_RS07610, HMPREF9535_RS07615, WP_000781178.1, WP_001296987.1, WP_000187896.1, HMPREF9535_RS21125, HMPREF9535_RS08335, WP_000281701.1, HMPREF9535_RS19205, HMPREF9535_RS18020, HMPREF9535_RS03555, HMPREF9535_RS10520, HMPREF9535_RS10455, WP_001173673.1, HMPREF9535_RS18585, WP_000808376.1, WP_000334218.1, HMPREF9535_RS06785, WP_000529576.1, HMPREF9535_RS05935, HMPREF9535_RS11600, WP_001013499.1, HMPREF9535_RS00115, HMPREF9535_RS07525, HMPREF9535_RS00130, WP_000224573.1, WP_001299507.1, HMPREF9535_RS01005, WP_000002907.1

Subsystem: Xenobiotics metabolism